2702.482 (emmamglass/bacterialvaginosis_interactions): Glycerophospholipid metabolism
Organism: Gardnerella vaginalis
8 reactions and 7 genes.
The model file names no subsystems; reactions are grouped by the subsystem or pathway that their identifiers have in BiGG, VMH, KEGG or MetaCyc, so a group may be only a fragment of its pathway.
Gene identifiers with a prefix, such as gva:HMPREF0424_0805, appear to be sequence matches in KEGG and can belong to other species.

reaction | equation | compartment | EC | gene rule | PMID
CTP:phosphatidate cytidyltransferase | CTP + 1,2-diacyl-sn-glycerol 3-phosphate ⇌ CDP-diacylglycerol + PPi | cytosol | 2.7.7.41 | gva:HMPREF0424_0805 | -
CDPdiacylglycerol:sn-glycerol-3-phosphate 3-phosphatidyltransferase | Glycerol-3-phosphate + CDP-diacylglycerol ⇌ Phosphatidylglycerophosphate + CMP + H+ | cytosol | 2.7.8.5 | gva:HMPREF0424_1023 or gva:HMPREF0424_0840 | -
Cdp-Diacylglycerol:Phosphatidylglycerol 3-Phosphatidyltransferase | CDP-diacylglycerol + Phosphatidylglycerol ⇌ Cardiolipin + CMP + H+ | cytosol | 2.7.8.- | gva:HMPREF0424_0802 | -
cardiolipin synthase | 2 Phosphatidylglycerol ⇌ Cardiolipin + Glycerol | cytosol | 2.7.8.- | xph:XppCFBP6546_13635 | -
Phsophatidyl-L-serine carboxy-lyase | ps_BS + H+ ⇌ Phosphatidylethanolamine + CO2 | cytosol | 4.1.1.65 | tts:Ththe16_1193 | -
1.1.1.8-RXN | NAD + Glycerol-3-phosphate ⇌ NADH + H+ + Glycerone-phosphate | cytosol | 1.1.1.8, 1.1.1.94 | gva:HMPREF0424_1234 | -
Glycerol-3-Phosphate Dehydrogenase (Nad(P)+)-(Nadp) | NADP + Glycerol-3-phosphate ⇌ NADPH + H+ + Glycerone-phosphate | cytosol | 1.1.1.94 | gva:HMPREF0424_1234 | -
CTP:sn-glycerol-3-phosphate cytidylyltransferase | CTP + Glycerol-3-phosphate ⇌ CDPglycerol + PPi | cytosol | 2.7.7.39 | - | -

Genes: gva:HMPREF0424_0805, gva:HMPREF0424_1023, gva:HMPREF0424_0840, tts:Ththe16_1193, gva:HMPREF0424_1234, xph:XppCFBP6546_13635, gva:HMPREF0424_0802